One subsystem of Lactococcus lactis subsp cremoris UC509 9 (ModelSEED/AGORA2_models), a genome-scale metabolic model of Lactococcus lactis: 3 reactions and 4 genes.
The model file names no subsystems; reactions are grouped by the subsystem or pathway that their identifiers have in BiGG, VMH, KEGG or MetaCyc, so a group may be only a fragment of its pathway.

reaction | equation | compartment | EC | gene rule | PMID
adenylate kinase (Inorganic triphosphate) | AMP + triphosphate(5-) <-> ADP + Diphosphate | cytoplasm | 2.7.4.3 | UC509_RS10310 | -
Phosphoribosylaminoimidazole carboxylase | 5-amino-1-(5-phospho-D-ribosyl)imidazole + ATP + Bicarbonate -> 5-amino-1-(5-phospho-D-ribosyl)imidazole-4-carboxylate + ADP + proton + hydrogenphosphate | cytoplasm | 4.1.1.21 | 1111678.3.1539_9.peg or 1111678.3.1540_22.peg | -
CTP Synthase (NH3) | ATP + Ammonium + UTP -> ADP + CTP + 2 proton + hydrogenphosphate | cytoplasm | 6.3.4.2 | UC509_RS02460 | -

Genes: UC509_RS10310, 1111678.3.1539_9.peg, 1111678.3.1540_22.peg, UC509_RS02460

Subsystem: Nucleotide Metabolism